One subsystem of 1235829.3 (emmamglass/PATHGENN), a genome-scale metabolic model of Streptococcus pyogenes A20: 36 reactions and 14 genes.
The model file names no subsystems; reactions are grouped by the subsystem or pathway that their identifiers have in BiGG, VMH, KEGG or MetaCyc, so a group may be only a fragment of its pathway.
Identifiers like spy:SPy_1744 are KEGG genes, often of other species, which seem to stand in for this genome's matching genes.

- Acetyl-CoA + H2CO3 + ATP => Malonyl-CoA + ADP + Phosphate + H+ in the cytosol. ACCOACr (EC 6.4.1.2), encoded by spy:SPy_1744 or spy:SPy_1743 or spy:SPy_1745 or spy:SPy_1747.
- H+ + Malonyl-CoA + ACP <=> CoA + Malonyl-acyl-carrierprotein- in the cytosol. FabD (EC 2.3.1.39, 2.3.1.85, 2.3.1.86), encoded by spy:SPy_1750.
- Butyryl-ACP + Malonyl-acyl-carrierprotein- <=> 3-Oxohexanoyl-[acp] + ACP + CO2 in the cytosol. 3-oxo-hexanoyl-[acyl-carrier protein] synthase (EC 2.3.1.179, 2.3.1.180, 2.3.1.41), encoded by spy:SPy_1748.
- D-3-Hydroxyhexanoyl-[acp] + NADP <=> NADPH + 3-Oxohexanoyl-[acp] in the cytosol. 3-Hydroxyhexanoyl-[Acyl-Carrier Protein] Reductase (EC 1.1.1.100, 2.3.1.85, 2.3.1.86), encoded by spy:SPy_1749 or spy:SPy_0440.
- Myristoyl-ACP + Malonyl-acyl-carrierprotein- <=> 3-oxohexadecanoyl-acp + CO2 + ACP in the cytosol. 3-oxoacyl-[acyl-carrier-protein] synthase (EC 2.3.1.179, 2.3.1.180, 2.3.1.41), encoded by spy:SPy_1748.
- R-3-hydroxypalmitoyl-acyl-carrierprotein- + NADP + 2 H+ <=> NADPH + 3-oxohexadecanoyl-acp in the cytosol. (3R)-3-Hydroxypalmitoyl-[acyl-carrier-protein]:NADP+ oxidoreductase (EC 1.1.1.100, 2.3.1.85, 2.3.1.86), encoded by spy:SPy_1749 or spy:SPy_0440.
- Octanoyl-ACP + Malonyl-acyl-carrierprotein- <=> 3-oxodecanoyl-acp + CO2 + ACP in the cytosol. 3-oxo-decanoyl-[acyl-carrier protein] synthase (EC 2.3.1.179, 2.3.1.180, 2.3.1.41), encoded by spy:SPy_1748.
- (R)-3-Hydroxydecanoyl-[acyl-carrier protein] + NADP <=> NADPH + H+ + 3-oxodecanoyl-acp in the cytosol. (3R)-3-Hydroxydecanoyl-[acyl-carrier-protein]:NADP+ oxidoreductase (EC 1.1.1.100, 2.3.1.85, 2.3.1.86), encoded by spy:SPy_1749 or spy:SPy_0440.
- Dodecanoyl-ACP + Malonyl-acyl-carrierprotein- <=> 3-oxotetradecanoyl-acp + CO2 + ACP in the cytosol. Beta-Ketoacyl-Acp Synthetase (EC 2.3.1.179, 2.3.1.180, 2.3.1.41), encoded by spy:SPy_1748.
- HMA + NADP <=> NADPH + 3-oxotetradecanoyl-acp in the cytosol. 3-Oxo-Meristoyl-[Acyl-Carrier Protein] Reductase (EC 1.1.1.100, 2.3.1.85, 2.3.1.86), encoded by spy:SPy_1749 or spy:SPy_0440.
- Hexanoyl-ACP + H+ + Malonyl-acyl-carrierprotein- <=> 3-oxooctanoyl-acp + CO2 + ACP in the cytosol. 3-oxo-octanoyl-[acyl-carrier protein] synthase (EC 2.3.1.179, 2.3.1.180, 2.3.1.41), encoded by spy:SPy_1748.
- (R)-3-Hydroxyoctanoyl-[acyl-carrier protein] + NADP <=> NADPH + H+ + 3-oxooctanoyl-acp in the cytosol. (3R)-3-Hydroxyoctanoyl-[acyl-carrier-protein]:NADP+ oxidoreductase (EC 1.1.1.100, 2.3.1.85, 2.3.1.86), encoded by spy:SPy_1749 or spy:SPy_0440.
- Acetyl-ACP + Malonyl-acyl-carrierprotein- <=> Acetoacetyl-ACP + CO2 + ACP in the cytosol. Acetoacetyl-[Acyl-Carrier Protein] Synthase (EC 2.3.1.179, 2.3.1.180, 2.3.1.41), encoded by spy:SPy_1748.
- (R)-3-Hydroxybutanoyl-[acyl-carrier protein] + NADP <=> NADPH + Acetoacetyl-ACP in the cytosol. (3R)-3-Hydroxybutanoyl-[acyl-carrier protein]:NADP+ oxidoreductase (EC 1.1.1.100, 2.3.1.85, 2.3.1.86), encoded by spy:SPy_1749 or spy:SPy_0440.
- Decanoyl-ACP + Malonyl-acyl-carrierprotein- <=> 3-oxododecanoyl-acp + CO2 + ACP in the cytosol. 3-oxo-dodecanoyl-[acyl-carrier protein] synthase (EC 2.3.1.179, 2.3.1.180, 2.3.1.41), encoded by spy:SPy_1748.
- D-3-Hydroxydodecanoyl-[acp] + NADP <=> NADPH + 3-oxododecanoyl-acp in the cytosol. 3-Oxo-Dodecanoyl-[Acyl-Carrier Protein] Reductase (EC 1.1.1.100, 2.3.1.85, 2.3.1.86), encoded by spy:SPy_1749 or spy:SPy_0440.
- hexadecanoyl-acp + H+ + Malonyl-acyl-carrierprotein- <=> 3-Oxostearoyl-[acp] + CO2 + ACP in the cytosol. 3-Oxoacyl-[Acyl-Carrier-Protein] Synthase Homolog (EC 2.3.1.-, 2.3.1.179, 2.3.1.41), encoded by spy:SPy_1748.
- H2O + Octanoyl-ACP <=> octanoate + H+ + ACP in the cytosol. Fatty-Acyl-Acp Hydrolase (N-C8:0) (EC 3.1.2.-, 3.1.2.14), encoded by spz:M5005_Spy0766.
- H2O + Decanoyl-ACP <=> Decanoate + H+ + ACP in the cytosol. Fatty-Acyl-Acp Hydrolase (N-C10:0) (EC 3.1.2.-, 3.1.2.14), encoded by spz:M5005_Spy0766.
- H2O + Dodecanoyl-ACP <=> ddca + H+ + ACP in the cytosol. 3.1.2.21-RXN (EC 3.1.2.14), encoded by spz:M5005_Spy0766.
- NAD + Butyryl-ACP <=> But-2-enoyl-[acyl-carrier protein] + NADH + 2 H+ in the cytosol. 2enoyl-acp reductase (c4:0) (EC 1.3.1.9, 2.3.1.86), encoded by spy:SPy_1751.
- (R)-3-Hydroxybutanoyl-[acyl-carrier protein] <=> H2O + But-2-enoyl-[acyl-carrier protein] in the cytosol. Crotonoyl-[Acyl-Carrier-Protein] Hydratase (EC 4.2.1.58), encoded by spz:M5005_Spy1487.
- NAD + Myristoyl-ACP <=> (2E)-Tetradecenoyl-[acp] + NADH + 2 H+ in the cytosol. C-acyltransferase(decarboxylating, oxoacyl- and enoyl-reducing) (EC 1.3.1.9, 2.3.1.86), encoded by spy:SPy_1751.
- HMA <=> H2O + (2E)-Tetradecenoyl-[acp] in the cytosol. Fatty-Acid Synthase (EC 2.3.1.85, 2.3.1.86, 4.2.1.59), encoded by spz:M5005_Spy1487.
- NAD + Dodecanoyl-ACP <=> (2E)-Dodecenoyl-[acp] + NADH + 2 H+ in the cytosol. Trans Dodec-2-Enoyl-[Acp] Reductase (EC 1.3.1.9, 2.3.1.86), encoded by spy:SPy_1751.
- D-3-Hydroxydodecanoyl-[acp] <=> H2O + (2E)-Dodecenoyl-[acp] in the cytosol. Fatty-Acid Synthase (EC 2.3.1.85, 2.3.1.86, 4.2.1.58), encoded by spz:M5005_Spy1487.
- NAD + hexadecanoyl-acp <=> (2E)-Hexadecenoyl-[acp] + NADH + H+ in the cytosol. 2enoyl-acp reductase (c16:0) (EC 1.3.1.9, 2.3.1.86), encoded by spy:SPy_1751.
- 2 H+ + R-3-hydroxypalmitoyl-acyl-carrierprotein- <=> H2O + (2E)-Hexadecenoyl-[acp] in the cytosol. Fatty-Acid Synthase (EC 2.3.1.85, 2.3.1.86, 4.2.1.61), encoded by spz:M5005_Spy1487.
- NAD + Octanoyl-ACP <=> (2E)-Octenoyl-[acp] + NADH + H+ in the cytosol. Trans Oct-2-Enoyl-[Acp] Reductase (EC 1.3.1.9, 2.3.1.86), encoded by spy:SPy_1751.
- (R)-3-Hydroxyoctanoyl-[acyl-carrier protein] <=> H2O + (2E)-Octenoyl-[acp] in the cytosol. Fatty-Acid Synthase (EC 2.3.1.85, 2.3.1.86, 4.2.1.58), encoded by spz:M5005_Spy1487.
- NAD + Decanoyl-ACP <=> (2E)-Decenoyl-[acp] + NADH + 2 H+ in the cytosol. 2enoyl-acp reductase (c10:0) (EC 1.3.1.9, 2.3.1.86), encoded by spy:SPy_1751.
- (R)-3-Hydroxydecanoyl-[acyl-carrier protein] <=> H2O + H+ + (2E)-Decenoyl-[acp] in the cytosol. Fatty-Acid Synthase (EC 2.3.1.85, 2.3.1.86, 4.2.1.58), encoded by spz:M5005_Spy1487.
- (2E)-Decenoyl-[acp] <=> cis-3-Decenoyl-[acyl-carrier protein] in the cytosol. decenoyl-[acyl-carrier-protein] delta2-trans-delta3-cis-isomerase (EC 5.3.3.14), encoded by spy:SPy_1758.
- NAD + Hexanoyl-ACP <=> (2E)-Hexenoyl-[acp] + NADH + H+ in the cytosol. Trans Hex-2-Enoyl-[Acp]-Reductase (EC 1.3.1.9, 2.3.1.86), encoded by spy:SPy_1751.
- D-3-Hydroxyhexanoyl-[acp] <=> H2O + (2E)-Hexenoyl-[acp] in the cytosol. Fatty-Acid Synthase (EC 2.3.1.85, 2.3.1.86, 4.2.1.58), encoded by spz:M5005_Spy1487.
- ATP + CoA + Palmitate => PPi + AMP + H+ + Palmitoyl-CoA in the cytosol. Acyl-Coenzyme A Ligase (EC 6.2.1.3), encoded by bgm:CAL15_20670 or spz:M5005_Spy0433.

Genes: spy:SPy_1744, spy:SPy_1743, spy:SPy_1745, spy:SPy_1747, spy:SPy_1748, spy:SPy_1751, spy:SPy_1749, spy:SPy_0440, spz:M5005_Spy1487, spz:M5005_Spy0766, spy:SPy_1750, bgm:CAL15_20670, spz:M5005_Spy0433, spy:SPy_1758

Subsystem: Fatty acid biosynthesis